Glyoxylate and dicarboxylate metabolism in Saccharomyces cerevisiae S288C
Subsystem of The Consensus Genome-Scale Metabolic Model of Yeast (hongzhonglu/digital_cell_course), a genome-scale metabolic model of Saccharomyces cerevisiae S288C. It holds 7 reactions and 3 genes.

1. catalase, EC 1.11.1.6
   2 hydrogen peroxide -> 2 H2O + oxygen  (cytoplasm)
   Genes: CTT1 [YGR088W]
   Evidence: PMID 3536508
   KEGG R00009; MetaNetX MNXR96455
   Note: KEGG ID curated (PR #220)

2. oxalate:CoA ligase (AMP-forming), EC 6.-.-.-
   ATP + CoA + Oxalate <-> AMP + diphosphate + Oxalyl-CoA  (peroxisome)
   Genes: PCS60 [YBR222C]
   KEGG R01558; MetaNetX MNXR102232
   Note: added after new annotation (PR #142)

3. 2-phosphoglycolate phosphohydrolase, EC 3.1.3.18
   H2O + 2-phosphoglycolate -> phosphate + glycolate  (cytoplasm)
   KEGG R01334; MetaNetX MNXR102543
   Note: added after the Biolog update (PR #149); rhea:14369;2-phosphoglycolate_P Source

4. Glycolate:NAD+ oxidoreductase, EC 1.1.1.26
   NAD + glycolate <-> glyoxylate + H+ + NADH  (cytoplasm)
   Genes: GOR1 [YNL274C]
   KEGG R00717; MetaNetX MNXR100331
   Note: added after new annotation (PR #142)

5. 3-oxalomalate glyoxylate-lyase (oxaloacetate-forming), EC 4.1.3.13
   3-oxalomalate(3-) <-> glyoxylate + oxaloacetate  (cytoplasm)
   KEGG R00477; MetaNetX MNXR106549
   Note: added after the Biolog update (PR #149); rhea:22032;3-oxalomalate(3-)_C Source

6. seed:rxn00681
   CoA + H+ + 2-hydroxyglutarate <-> glyoxylate + H2O + propionyl-CoA  (cytoplasm)
   MetaNetX MNXR134240
   Note: metabolites observed in metabolomics data (PR #156) | model.S(400,3932) curated (PR #222) | model.S(601,3932) curated (PR #222) | model.S(610,3932) curated (PR #222)

7. malate/beta-methylmalate synthase, EC 2.3.3.-
   glyoxylate + H2O + propionyl-CoA -> CoA + H+ + (2R,3S)-3-methylmalate  (cytoplasm)
   MetaNetX MNXR121603
   Note: metabolites observed in metabolomics data (PR #156)

Genes: CTT1, PCS60, GOR1